FOLATE-SYN-GS1 in an organism or community that the file does not name
Subsystem of DL (cumbof/muODE), a genome-scale metabolic model of an organism or community that the file does not name. It holds 21 reactions and 8 genes.

1. GTP 7,8-8,9-dihydrolase (rxn00299_c0), EC 3.5.4.16
   H2O + GTP => 2 H+ + Formate + 7,8-Dihydroneopterin 3'-triphosphate  (cytosol)
   Genes: CP102280_1_2438

2. formamidopyrimidine nucleoside triphosphate amidohydrolase (rxn03419_c0), EC 3.5.4.16
   H2O + Formamidopyrimidine nucleoside triphosphate <=> H+ + Formate + 2,5-Diaminopyrimidine nucleoside triphosphate  (cytosol)
   Genes: CP102280_1_2438

3. 2,5-Diaminopyrimidine nucleoside triphosphate mutase (rxn03421_c0), EC 3.5.4.16
   2,5-Diaminopyrimidine nucleoside triphosphate <=> 2,5-Diamino-6-(5'-triphosphoryl-3',4'-trihydroxy-2'-oxopentyl)- amino-4-oxopyrimidine  (cytosol)
   Genes: CP102280_1_2438

4. 2-Amino-4-hydroxy-6-(erythro-1,2,3-trihydroxypropyl) dihydropteridine triphosphate hydrolase (rxn03174_c0), EC 3.5.4.16
   2,5-Diamino-6-(5'-triphosphoryl-3',4'-trihydroxy-2'-oxopentyl)- amino-4-oxopyrimidine => H2O + 7,8-Dihydroneopterin 3'-triphosphate  (cytosol)
   Genes: CP102280_1_2438

5. 2-Amino-4-hydroxy-6-(erythro-1,2,3-trihydroxypropyl) dihydropteridine triphosphate phosphohydrolase (alkaline optimum) (rxn03167_c0), EC 3.1.3.1
   3 H2O + 7,8-Dihydroneopterin 3'-triphosphate => 3 Phosphate + 2 H+ + Dihydroneopterin  (cytosol)

6. 2-amino-4-hydroxy-6-(D-erythro-1,2,3-trihydroxypropyl)-7,8-dihydropteridine glycolaldehyde-lyase (rxn02504_c0), EC 4.1.2.25
   Dihydroneopterin => Glycolaldehyde + 6-hydroxymethyl dihydropterin  (cytosol)
   Genes: CP102280_1_2435

7. 2-amino-4-hydroxy-6-hydroxymethyl-7,8-dihydropteridine:4-aminobenzoate 2-amino-4-hydroxydihydropteridine-6-methenyltransferase (rxn02200_c0), EC 2.5.1.15
   ABEE + 6-hydroxymethyl dihydropterin => H2O + Dihydropteroate  (cytosol)
   Genes: CP102280_1_2436

8. 7,8-dihydropteroate:L-glutamate ligase (ADP-forming) (rxn01603_c0), EC 6.3.2.12
   ATP + L-Glutamate + Dihydropteroate => Phosphate + H+ + ADP + Dihydrofolate  (cytosol)
   Genes: CP102280_1_2294 or CP102280_1_2439

9. 5,6,7,8-Tetrahydrofolate:NAD+ oxidoreductase (rxn00684_c0), EC 1.5.1.3
   NAD + Tetrahydrofolate <=> H+ + NADH + Dihydrofolate  (cytosol)
   Genes: CP102280_1_1009 or CP102280_1_555

10. 5,6,7,8-Tetrahydrofolate:NADP+ oxidoreductase (rxn00686_c0), EC 1.5.1.3
   NADP + Tetrahydrofolate <=> H+ + NADPH + Dihydrofolate  (cytosol)
   Genes: CP102280_1_1009 or CP102280_1_555

11. Dihydrofolate:NAD+ oxidoreductase (rxn01601_c0), EC 1.5.1.3
   NAD + Dihydrofolate <=> H+ + NADH + Folate  (cytosol)
   Genes: CP102280_1_1009 or CP102280_1_555

12. Dihydrofolate:NADP+ oxidoreductase (rxn01602_c0), EC 1.5.1.3
   H+ + NADPH + Folate => NADP + Dihydrofolate  (cytosol)
   Genes: CP102280_1_1009 or CP102280_1_555

13. 5,6,7,8-tetrahydrofolate:NADP+ oxidoreductase (rxn12649_c0), EC 1.5.1.3
   2 H+ + 2 NADPH + Folate => 2 NADP + Tetrahydrofolate  (cytosol)
   Genes: CP102280_1_1009 or CP102280_1_555

14. 5,6,7,8-Tetrahydrofolate:NAD+ oxidoreductase (rxn14120_c0), EC 1.5.1.3
   2 H+ + 2 NADH + Folate => 2 NAD + Tetrahydrofolate  (cytosol)
   Genes: CP102280_1_1009 or CP102280_1_555

15. GTP 8,9-hydrolase (rxn00302_c0), EC 3.5.4.16
   H2O + GTP => H+ + Formamidopyrimidine nucleoside triphosphate  (cytosol)
   Genes: CP102280_1_2438

16. Glycerone phosphate phosphohydrolase (alkaline optimum) (rxn00743_c0), EC 3.1.3.1
   H2O + Glycerone-phosphate => Phosphate + Glycerone  (cytosol)

17. 10-Formyltetrahydrofolate:L-glutamate ligase (ADP-forming) (rxn01210_c0), EC 6.3.2.12
   ATP + L-Glutamate + 10-Formyltetrahydrofolate => Phosphate + H+ + ADP + 10-Formyl-THF-L-glutamate  (cytosol)
   Genes: CP102280_1_2294 or CP102280_1_2439

18. thiamin monophosphate phosphohydrolase (rxn01539_c0), EC 3.1.3.100
   H2O + Thiamine phosphate => Phosphate + Thiamin  (cytosol)
   Genes: CP102280_1_1939

19. 4-Nitrophenyl phosphate phosphohydrolase (rxn02166_c0), EC 3.1.3.1
   H2O + 4-Nitrophenyl phosphate => Phosphate + PNP  (cytosol)

20. 2-amino-4-hydroxy-6-hydroxymethyl-7,8-dihydropteridine-diphosphate:4-aminobenzoate 2-amino-4-hydroxydihydropteridine-6-methenyltransferase (rxn02201_c0), EC 2.5.1.15
   ABEE + 2-Amino-4-hydroxy-6-hydroxymethyl-7-8-dihydropteridinediphosphate => PPi + H+ + Dihydropteroate  (cytosol)
   Genes: CP102280_1_2436

21. alkaline phosphatase (rxn25123_c0), EC 3.1.3.1
   H2O + ethylphosphate => Phosphate + Ethanol  (cytosol)

Genes: CP102280_1_2438, CP102280_1_1009, CP102280_1_555, CP102280_1_2294, CP102280_1_2439, CP102280_1_1939, CP102280_1_2436, CP102280_1_2435